Propanoate metabolism in Absiella dolichum (metagenomic species pangenome msp_0852)
Subsystem of Gut microbiome atlas model msp_0852, a genome-scale metabolic model of Absiella dolichum (metagenomic species pangenome msp_0852). It holds 8 reactions.
The model file names no subsystems; reactions are grouped by the subsystem or pathway that their identifiers have in BiGG, VMH, KEGG or MetaCyc, so a group may be only a fragment of its pathway.

- NADH + H+ + 2-Oxobutyrate -> NAD + 2-Hydroxybutyrate in the cytosol. 2-Hydroxybutyrate:NAD+ oxidoreductase (EC 1.1.1.27), no gene assigned.
- NADH + H+ + Propanal -> NAD + Optal in the cytosol. Propane-1,3-diol:NAD+ 1-oxidoreductase (EC 1.1.1.202), no gene assigned.
- CoA + 2-Oxobutyrate -> Formate + Propionyl-CoA in the cytosol. Acetyl-CoA:formate C-acetyltransferase (EC 2.3.1.54), no gene assigned.
- Phosphate + H+ + Propionyl-CoA <-> CoA + Propionyl phosphate in the cytosol. acetyl-CoA:phosphate acetyltransferase (EC 2.3.1.8), no gene assigned.
- ADP + Propionyl phosphate -> ATP + H+ + Propionate in the cytosol. ATP:acetate phosphotransferase (EC 2.7.2.1, 2.7.2.15), no gene assigned.
- Propionate + Lactoyl-CoA <-> Propionyl-CoA + L-Lactate in the cytosol. Acetyl-CoA:propanoate CoA-transferase (EC 2.8.3.1), no gene assigned.
- Propionyl-CoA + Electron-transferring flavoprotein <-> Acrylyl-CoA + Reduced electron-transferring flavoprotein in the cytosol. Propanoyl-CoA:(acceptor) 2,3-oxidoreductase (EC 1.3.99.3), no gene assigned.
- CoA + 2-Oxobutyrate + 2 Oxidizedferredoxin <-> CO2 + 2 H+ + Propionyl-CoA + 2 Reducedferredoxin in the cytosol. 2-oxobutanoate:ferredoxin 2-oxidoreductase (CoA-propanoylating) (EC 1.2.7.1, 1.2.7.2), no gene assigned.